AGORA 1.03 Staphylococcus capitis QN1: Alanine and aspartate metabolism
Organism: Staphylococcus capitis QN1
9 reactions and 10 genes.

reaction | equation | compartment | EC | gene rule | PMID
Alanine dehydrogenase (EC 1.4.1.1) | L-alanine + H2O + NAD+ ⇌ H+ + NADH + Ammonium + pyruvate | cytosol | - | g.25284.CDS.722 | -
Alanine Racemase | L-alanine ⇌ D-alanine | cytosol | 5.1.1.1 | 1189311.3.peg.1715 | -
D-alanine--D-alanine ligase (EC 6.3.2.4) | 2 D-alanine + ATP → ADP + D-Alanyl-D-alanine + H+ + phosphate | cytosol | - | unknown gene | -
N-Acetyl-L-Aspartate Amidohydrolase | N-acetyl-L-aspartate(2-) + H2O → acetate + L-aspartate(1-) | cytosol | 3.5.1.14, 3.5.1.15 | g.25284.CDS.1866 | -
argininosuccinate synthase, reversible | L-aspartate(1-) + ATP + L-citrulline ⇌ AMP + N(omega)-(L-Arginino)succinate + H+ + Diphosphate | cytosol | - | 1189311.3.peg.2184 | -
Argininosuccinate Lyase | N(omega)-(L-Arginino)succinate ⇌ L-argininium(1+) + Fumarate | cytosol | 4.3.2.1 | 1189311.3.peg.2185 | -
L-aspartase | L-aspartate(1-) → Fumarate + Ammonium | cytosol | 4.3.1.1 | 1189311.3.peg.162 or 1189311.3.peg.94 or 1189311.3.peg.95 | -
Aspartate Transaminase | 2-Oxoglutarate + L-aspartate(1-) ⇌ L-glutamate(1-) + Oxaloacetate | cytosol | 2.6.1.1 | 1189311.3.peg.1761 | -
L-Asparagine Amidohydrolase / Cyanoamino Acid Metabolism / Nitrogen Metabolism Ec:3.5.1.1 Ec:3.5.1.38 | L-asparagine + H2O → L-aspartate(1-) + Ammonium | cytosol | - | 1189311.3.peg.248 | -

Genes: g.25284.CDS.722, 1189311.3.peg.1715, 1189311.3.peg.2185, 1189311.3.peg.2184, 1189311.3.peg.162, 1189311.3.peg.94, 1189311.3.peg.95, 1189311.3.peg.1761, g.25284.CDS.1866, 1189311.3.peg.248